One subsystem of Path2Models BMID000000140702, a genome-scale metabolic model of Lactobacillus crispatus (strain ST1): 2 reactions and 2 genes.
The model assigns no subsystems; reactions are grouped by the KEGG pathway of their KEGG reaction, so a group may be only a fragment of its pathway. Arrows are two-way because the pipeline did not curate directions.

- H(+) + NADPH + 3-Ketoglutaryl-[acp] methyl ester <-> NADP(+) + 3-Hydroxyglutaryl-[acp] methyl ester in the intracellular. 3-hydroxyglutaryl-[acp]-methyl-ester:NADP+ oxidoreductase (EC 1.1.1.100), encoded by LCRIS_00671 or LCRIS_00932.
- H(+) + NADPH + 3-Ketopimeloyl-[acp] methyl ester <-> NADP(+) + 3-Hydroxypimeloyl-[acp] methyl ester in the intracellular. 3-hydroxypimeloyl-[acp]-methyl-ester:NADP+ oxidoreductase (EC 1.1.1.100), encoded by LCRIS_00671 or LCRIS_00932.

Genes: LCRIS_00671, LCRIS_00932

Subsystem: Biotin metabolism